beta-Alanine metabolism - Paraburkholderia sp. DD10
KEGG pathway padd00410
Organism: Paraburkholderia sp. DD10 (Prokaryotes > Bacteria > Betaproteobacteria > Paraburkholderia)
Genes are placed on KEGG's reference pathway by orthology. The organism may not use every step.
Only part of this genome's gene assignments is listed here.
Class: Metabolism > Metabolism of other amino acids

Reactions:
- beta-Alanine => Pantothenate. ATP + (R)-Pantoate + beta-Alanine <=> AMP + Diphosphate + Pantothenate (R02473, EC 6.3.2.1). Catalysed by pantoate--beta-alanine ligase: panC (ACOCG7_16135).
- L-Aspartate => beta-Alanine. L-Aspartate <=> beta-Alanine + CO2 (R00489, EC 4.1.1.11). Catalysed by aspartate 1-decarboxylase: panD (ACOCG7_16130).
- 5,6-Dihydrouracil <=> Uracil. 5,6-Dihydrouracil + NAD+ <=> Uracil + NADH + H+ (R00977, EC 1.3.1.1). Catalysed by dihydropyrimidine dehydrogenase (NAD+) subunit PreA: preA (ACOCG7_24645).
